Cardiolipin Biosynthesis CL(11:0/12:0/i-16:0/i-18:0) (SMP0665477)

Organism: Rattus norvegicus
Category: Metabolite Pathway / Metabolic
Propagated by homology from SMP0224965

Summary
Cardiolipin (CL) is an important component of the inner mitochondrial membrane where it constitutes about 20% of the total lipid composition. It is essential for the optimal function of numerous enzymes that are involved in mitochondrial energy metabolism (Wikipedia). Cardiolipin biosynthesis occurs mainly in the mitochondria, but there also exists an alternative synthesis route for CDP-diacylglycerol that takes place in the endoplasmic reticulum. This second route may supplement this pathway. All membrane-localized enzymes are coloured dark green in the image. First, dihydroxyacetone phosphate (or glycerone phosphate) from glycolysis is used by the cytosolic enzyme glycerol-3-phosphate dehydrogenase [NAD(+)] to synthesize sn-glycerol 3-phosphate. Second, the mitochondrial outer membrane enzyme glycerol-3-phosphate acyltransferase esterifies an acyl-group to the sn-1 position of sn-glycerol 3-phosphate to form 1-acyl-sn-glycerol 3-phosphate (lysophosphatidic acid or LPA). Third, the enzyme 1-acyl-sn-glycerol-3-phosphate acyltransferase converts LPA into phosphatidic acid (PA or 1,2-diacyl-sn-glycerol 3-phosphate) by esterifying an acyl-group to the sn-2 position of the glycerol backbone. PA is then transferred to the inner mitochondrial membrane to continue cardiolipin synthesis. Fourth, magnesium-dependent phosphatidate cytidylyltransferase catalyzes the conversion of PA into CDP-diacylglycerol. Fifth, CDP-diacylglycerol--glycerol-3-phosphate 3-phosphatidyltransferase synthesizes phosphatidylglycerophosphate (PGP). Sixth, phosphatidylglycerophosphatase and protein-tyrosine phosphatase dephosphorylates PGP to form phosphatidylglycerol (PG). Last, cardiolipin synthase catalyzes the synthesis of cardiolipin by transferring a phosphatidyl group from a second CDP-diacylglycerol to PG. It requires a divalent metal cation cofactor.

References
PMID 15057822, PMID 22673903, PMID 15489334, PMID 15632090